One subsystem of KBase model GCF_000166055.1, a genome-scale metabolic model of Rhodomicrobium vannielii ATCC 17100: 23 reactions and 20 genes.
The model file names no subsystems; reactions are grouped by the subsystem or pathway that their identifiers have in BiGG, VMH, KEGG or MetaCyc, so a group may be only a fragment of its pathway.

1. Spermidine acetyltransferase (N8), EC 2.3.1.57
   Acetyl-CoA + Spermidine -> CoA + H+ + N8-Acetylspermidine  (cytosol)
   Genes: RVAN_RS04780

2. Proline dehydrogenase, EC 1.5.99.8
   FAD + L-Proline <-> FADH2 + 1-Pyrroline-5-carboxylate  (cytosol)
   Genes: RVAN_RS05985

3. L-Proline:NADP+ 5-oxidoreductase, EC 1.5.1.2
   NADP + L-Proline <-> NADPH + 2 H+ + 1-Pyrroline-5-carboxylate  (cytosol)
   Genes: RVAN_RS09330
   KEGG R01251

4. L-Proline:NAD+ 5-oxidoreductase, EC 1.5.1.2
   NAD + L-Proline <-> NADH + 2 H+ + 1-Pyrroline-5-carboxylate  (cytosol)
   Genes: RVAN_RS09330
   KEGG R01248

5. N2-Acetyl-L-ornithine:2-oxoglutarate aminotransferase, EC 2.6.1.11
   2-Oxoglutarate + N-Acetylornithine <-> L-Glutamate + 2-Acetamido-5-oxopentanoate  (cytosol)
   Genes: RVAN_RS11970 and RVAN_RS12540
   KEGG R02283

6. ATP:L-glutamate 5-phosphotransferase, EC 2.7.2.11
   ATP + L-Glutamate <-> ADP + L-Glutamyl 5-phosphate  (cytosol)
   Genes: RVAN_RS01185
   KEGG R00239

7. L-glutamate-5-semialdehyde:NADP+ 5-oxidoreductase (phosphorylating), EC 1.2.1.41
   NADPH + H+ + L-Glutamyl 5-phosphate -> NADP + Phosphate + L-Glutamate5-semialdehyde  (cytosol)
   Genes: RVAN_RS01195
   KEGG R03313

8. L-glutamate 5-semialdehyde dehydratase (spontaneous)
   L-Glutamate5-semialdehyde -> H2O + H+ + 1-Pyrroline-5-carboxylate  (cytosol)
   KEGG R03314

9. L-Ornithine:2-oxo-acid aminotransferase, EC 2.6.1.13
   2-Oxoglutarate + Ornithine <-> L-Glutamate + L-Glutamate5-semialdehyde  (cytosol)
   Genes: RVAN_RS15510
   KEGG R00667

10. Acetyl-CoA:L-glutamate N-acetyltransferase, EC 2.3.1.1
   Acetyl-CoA + L-Glutamate -> CoA + H+ + N-Acetyl-L-glutamate  (cytosol)
   Genes: RVAN_RS00615
   KEGG R00259

11. N2-Acetyl-L-ornithine:L-glutamate N-acetyltransferase, EC 2.3.1.35
   L-Glutamate + N-Acetylornithine <-> Ornithine + N-Acetyl-L-glutamate  (cytosol)
   Genes: RVAN_RS00615
   KEGG R02282

12. N2-Acetyl-L-ornithine amidohydrolase, EC 3.5.1.14, 3.5.1.16
   H2O + N-Acetylornithine <-> Acetate + Ornithine  (cytosol)
   Genes: RVAN_RS00495
   KEGG R00669

13. Carbamoyl-phosphate:L-ornithine carbamoyltransferase, EC 2.1.3.3
   Ornithine + Carbamoylphosphate -> Phosphate + H+ + Citrulline  (cytosol)
   Genes: RVAN_RS11965
   KEGG R01398

14. L-ornithine carboxy-lyase (putrescine-forming), EC 4.1.1.17
   Ornithine + H+ -> CO2 + Putrescine  (cytosol)
   KEGG R00670

15. ATP:N-acetyl-L-glutamate 5-phosphotransferase, EC 2.7.2.8
   ATP + N-Acetyl-L-glutamate <-> ADP + n-acetylglutamyl-phosphate  (cytosol)
   Genes: RVAN_RS04230 and RVAN_RS07930
   KEGG R02649

16. N-acetyl-L-glutamate-5-semialdehyde:NADP+ 5-oxidoreductase (phosphrylating), EC 1.2.1.38
   NADPH + H+ + n-acetylglutamyl-phosphate -> NADP + Phosphate + 2-Acetamido-5-oxopentanoate  (cytosol)
   Genes: RVAN_RS16225
   KEGG R03443

17. L-Glutamate 5-semialdehyde:NAD+ oxidoreductase, EC 1.2.1.88, 1.5.1.12
   H2O + NAD + L-Glutamate5-semialdehyde -> NADH + L-Glutamate + 2 H+  (cytosol)
   Genes: RVAN_RS05985
   KEGG R00245

18. L-Arginine amidinohydrolase, EC 3.5.3.1
   H2O + L-Arginine -> Ornithine + Urea  (cytosol)
   Genes: RVAN_RS04950
   KEGG R00551

19. trans-4-Hydroxy-L-proline:(acceptor) oxidoreductase, EC 1.5.-.-
   FAD + trans-4-Hydroxy-L-proline <-> FADH2 + 3-Hydroxy-L-1-pyrroline-5-carboxylate  (cytosol)
   Genes: RVAN_RS05985
   KEGG R03295

20. 4-Aminobutyraldehyde:NAD+ oxidoreductase, EC 1.2.1.3
   H2O + NADP + 4-Aminobutanal -> NADPH + 2 H+ + GABA  (cytosol)
   Genes: RVAN_RS09190 and RVAN_RS17190
   KEGG R01986

21. 4-aminobutanal:NAD+ 1-oxidoreductase, EC 1.2.1.-, 1.2.1.19, 1.2.1.3
   H2O + NAD + 4-Aminobutanal -> NADH + 2 H+ + GABA  (cytosol)
   Genes: RVAN_RS09190 and RVAN_RS17190
   KEGG R02549

22. Urea-1-carboxylate amidohydrolase, EC 3.5.1.54
   H2O + 3 H+ + Allophanate -> 2 CO2 + 2 NH3  (cytosol)
   Genes: RVAN_RS00665 and RVAN_RS00660
   KEGG R00005

23. Agmatine iminohydrolase, EC 3.5.3.12
   H2O + Agmatine -> NH3 + N-Carbamoylputrescine  (cytosol)
   Genes: RVAN_RS03870
   KEGG R01416

Genes: RVAN_RS01185, RVAN_RS00615, RVAN_RS04780, RVAN_RS05985, RVAN_RS11970, RVAN_RS12540, RVAN_RS04230, RVAN_RS07930, RVAN_RS04950, RVAN_RS09330, RVAN_RS00495, RVAN_RS09190, RVAN_RS17190, RVAN_RS01195, RVAN_RS15510, RVAN_RS16225, RVAN_RS00665, RVAN_RS00660, RVAN_RS03870, RVAN_RS11965

Subsystem: Arginine and proline metabolism